Path2Models BMID000000140812: Glyoxylate and dicarboxylate metabolism
Organism: Tsukamurella paurometabola (strain ATCC 8368 / DSM 20162 / JCM 10117 / NBRC 16120 / NCTC 13040)
30 reactions and 59 genes.
The model assigns no subsystems; reactions are grouped by the KEGG pathway of their KEGG reaction, so a group may be only a fragment of its pathway. Arrows are two-way because the pipeline did not curate directions.

- H2O + cis-aconitate(3-) ⇌ isocitrate(3-) in the intracellular. isocitrate hydro-lyase (cis-aconitate-forming) (EC 4.2.1.3), encoded by Tpau_2075.
- isocitrate(3-) ⇌ succinate(2-) + glyoxylate in the intracellular. isocitrate glyoxylate-lyase (succinate-forming) (EC 4.1.3.1), encoded by Tpau_3668.
- H2O + acetyl-CoA(4-) + glyoxylate ⇌ H(+) + CoA + (S)-malate in the intracellular. acetyl-CoA:glyoxylate C-acetyltransferase (thioester-hydrolysing, carboxymethyl-forming) (EC 2.3.3.9, 4.1.3.2), encoded by Tpau_2328 or MetaCyc_GI2W_2349_MONOMER.
- H(+) + NADH(2-) + oxaloacetate ⇌ NAD(+) + (S)-malate in the intracellular. (S)-malate:NAD+ oxidoreductase (EC 1.1.1.299, 1.1.1.37, 1.1.1.38), encoded by MetaCyc_GI2W_1715_MONOMER.
- formate + NAD(+) ⇌ NADH(2-) + CO(2) in the intracellular. Formate:NAD+ oxidoreductase (EC 1.2.1.2), encoded by Tpau_3198 or MetaCyc_GI2W_2366_MONOMER.
- CO(2) + crotonoyl-CoA(4-) + NADPH ⇌ (2S)-ethylmalonyl-CoA + NADP(+) in the intracellular. ethylmalonyl-CoA:NADP+ oxidoreductase (decarboxylating) (EC 1.3.1.85), encoded by Tpau_3474.
- (2S)-ethylmalonyl-CoA ⇌ (S)-ethylmalonyl-CoA in the intracellular. (2S)-ethylmalonyl-CoA epimerase (EC 5.1.99.1), encoded by Tpau_1264.
- H(+) + NADPH + glyoxylate ⇌ glycolate + NADP(+) in the intracellular. glycolate:NADP+ oxidoreductase (EC 1.1.1.26, 1.1.1.79), encoded by Tpau_0177.
- hydrogen peroxide + glyoxylate ⇌ glycolate + dioxygen in the intracellular. Glycolate:oxygen 2-oxidoreductase (EC 1.1.3.-, 1.1.3.15), encoded by Tpau_0177.
- H2O + 2-phosphonatoglycolate(3-) ⇌ glycolate + phosphate in the intracellular. 2-Phosphoglycolate phosphohydrolase (EC 3.1.3.18), encoded by Tpau_2442.
- H(+) + NADH(2-) + glyoxylate ⇌ glycolate + NAD(+) in the intracellular. Glycolate:NAD+ oxidoreductase (EC 1.1.1.26, 1.1.1.29, 1.1.1.79), encoded by Tpau_0177.
- AH2 + glyoxylate ⇌ glycolate + an oxidized electron acceptor in the intracellular. glycolate:acceptor 2-oxidoreductase (EC 1.1.99.14), encoded by Tpau_0177.
- glycine + (6S)-5,6,7,8-tetrahydrofolate + NAD(+) ⇌ NADH(2-) + CO(2) + NH4(+) + (6R)-5,10-methylenetetrahydrofolate in the intracellular. glycine synthase (EC 1.4.4.2, 1.8.1.4, 2.1.2.10), encoded by Tpau_2340 or Tpau_1523 or MetaCyc_GI2W_2355_MONOMER.
- (6R)-5,10-methylenetetrahydrofolate + H2O + glycine ⇌ L-serine + (6S)-5,6,7,8-tetrahydrofolate in the intracellular. 5,10-Methylenetetrahydrofolate:glycine hydroxymethyltransferase (EC 2.1.2.1), encoded by Tpau_3130 or Tpau_1523 or MetaCyc_GI2W_3164_MONOMER.
- L-serine + glyoxylate ⇌ glycine + 3-hydroxypyruvate in the intracellular. L-Serine:glyoxylate aminotransferase (EC 2.6.1.45), encoded by Tpau_3130.
- 2-oxoglutarate + glycine ⇌ glyoxylate + L-glutamate in the intracellular. Glycine:2-oxoglutarate aminotransferase (EC 2.6.1.4, 2.6.1.44), encoded by Tpau_3499.
- H(+) + L-glutamine zwitterion + ADP + phosphate ⇌ NH4(+) + ATP + L-glutamate in the intracellular. L-Glutamate:ammonia ligase (ADP-forming) (EC 6.3.1.2), encoded by Tpau_1497 or Tpau_1510 or Tpau_2888 or Tpau_0446 or MetaCyc_GI2W_1515_MONOMER or MetaCyc_GI2W_1528_MONOMER or MetaCyc_GI2W_2921_MONOMER.
- 2 H(+) + 2 reduced ferredoxin + 2-oxoglutarate + L-glutamine zwitterion ⇌ 2 oxidized ferredoxin + 2 L-glutamate in the intracellular. L-glutamate:ferredoxin oxidoreductase (transaminating) (EC 1.4.7.1), encoded by MetaCyc_GI2W_111_MONOMER or MetaCyc_GI2W_110_MONOMER.
- formamide + H2O ⇌ NH4(+) + formate in the intracellular. Formamide amidohydrolase (EC 3.5.1.49), encoded by Tpau_1721 or MetaCyc_GI2W_1738_MONOMER.
- H2O + 10-formyltetrahydrofolate(2-) ⇌ H(+) + formate + (6S)-5,6,7,8-tetrahydrofolate in the intracellular. 10-Formyltetrahydrofolate amidohydrolase (EC 3.5.1.10), encoded by Tpau_3654 or MetaCyc_GI2W_3695_MONOMER.
- pyruvate + glyoxylate ⇌ 4-hydroxy-2-oxoglutarate(2-) in the intracellular. 4-hydroxy-2-oxoglutarate glyoxylate-lyase (pyruvate-forming) (EC 4.1.1.3, 4.1.2.14, 4.1.3.16), encoded by Tpau_3005 or Tpau_4209.
- 2 H2O + dioxygen ⇌ 2 hydrogen peroxide in the intracellular. hydrogen-peroxide:hydrogen-peroxide oxidoreductase (EC 1.11.1.21, 1.11.1.6), encoded by Tpau_0449 or MetaCyc_GI2W_2288_MONOMER or MetaCyc_GI2W_452_MONOMER.
- H2O + cis-aconitate(3-) ⇌ citrate in the intracellular. citrate hydro-lyase (cis-aconitate-forming) (EC 4.2.1.3, 4.2.1.4), encoded by Tpau_2075 or MetaCyc_GI2W_2095_MONOMER.
- H2O + acetyl-CoA(4-) + oxaloacetate ⇌ H(+) + CoA + citrate in the intracellular. acetyl-CoA:oxaloacetate C-acetyltransferase (thioester-hydrolysing) (EC 2.3.3.1, 2.3.3.3, 4.1.3.7), encoded by Tpau_0848 or Tpau_0855 or Tpau_1729 or Tpau_1730 or Tpau_0181 or Tpau_2688 or Tpau_3317 or MetaCyc_GI2W_856_MONOMER or MetaCyc_GI2W_863_MONOMER or MetaCyc_GI2W_1746_MONOMER.
- CoA + acetoacetyl-CoA(4-) ⇌ 2 acetyl-CoA(4-) in the intracellular. Acetyl-CoA:acetyl-CoA C-acetyltransferase (EC 2.3.1.16, 2.3.1.9), encoded by Tpau_0341 or Tpau_0428 or Tpau_1265 or Tpau_3820 or Tpau_3822 or Tpau_3832 or Tpau_4182.
- H(+) + 3-phospho-D-glycerate + ADP ⇌ D-glycerate + ATP in the intracellular. ATP:(R)-glycerate 3-phosphotransferase (EC 2.7.1.31), encoded by Tpau_1529 or MetaCyc_GI2W_1547_MONOMER.
- succinyl-CoA(5-) ⇌ (R)-methylmalonyl-CoA(5-) in the intracellular. (R)-Methylmalonyl-CoA CoA-carbonylmutase (EC 5.4.99.2), encoded by Tpau_2104 or Tpau_2105.
- (R)-methylmalonyl-CoA(5-) ⇌ (S)-methylmalonyl-CoA(5-) in the intracellular. Methylmalonyl-CoA epimerase (EC 5.1.99.1), encoded by Tpau_1264.
- H(+) + (S)-methylmalonyl-CoA(5-) + ADP + phosphate ⇌ ATP + bicarbonate + propionyl-CoA(4-) in the intracellular. Propanoyl-CoA:carbon-dioxide ligase (ADP-forming) (EC 6.4.1.3), encoded by Tpau_1043 or Tpau_2829.
- H2O + crotonoyl-CoA(4-) ⇌ (R)-3-hydroxybutanoyl-CoA(4-) in the intracellular. (3R)-3-Hydroxybutanoyl-CoA hydro-lyase (EC 1.1.1.36, 4.2.1.55), no gene assigned.